One subsystem of AGORA 1.03 Desulfovibrio sp. 3_1_syn3, a genome-scale metabolic model of Desulfovibrio sp. 3_1_syn3: 6 reactions and 3 genes.

1. DUTP Diphosphatase, EC 3.6.1.-, 3.6.1.23, 3.6.1.9
   dUTP + Water -> dUMP + proton + Diphosphate  (cytosol)
   Genes: 457398.5.peg.1070

2. 5-Nucleotidase (dUMP), EC 3.1.3.5, 3.1.3.89
   dUMP + Water -> Deoxyuridine + hydrogenphosphate  (cytosol)
   Genes: 457398.5.peg.1434 or 457398.5.peg.478

3. 5-Nucleotidase (UMP), EC 3.1.3.5
   Water + UMP -> hydrogenphosphate + Uridine  (cytosol)
   Genes: 457398.5.peg.1434

4. 5-Nucleotidase (dCMP), EC 3.1.3.5, 3.1.3.89
   dCMP + Water -> Deoxycytidine + hydrogenphosphate  (cytosol)
   Genes: 457398.5.peg.1434

5. 5-Nucleotidase (CMP), EC 3.1.3.5, 3.1.3.91
   CMP + Water -> Cytidine + hydrogenphosphate  (cytosol)
   Genes: 457398.5.peg.1434

6. 5-Nucleotidase (dTMP), EC 3.1.3.35, 3.1.3.5, 3.1.3.89
   dTMP + Water -> hydrogenphosphate + Thymidine  (cytosol)
   Genes: 457398.5.peg.1434

Subsystem: Pyrimidine catabolism